Gut microbiome atlas model msp_0005: Fatty acid biosynthesis
Organism: Escherichia coli (metagenomic species pangenome msp_0005)
46 reactions.
The model file names no subsystems; reactions are grouped by the subsystem or pathway that their identifiers have in BiGG, VMH, KEGG or MetaCyc, so a group may be only a fragment of its pathway.

1. Acetyl-CoA:carbon-dioxide ligase (ADP-forming) (rxn00533), EC 6.4.1.2
   ATP + Acetyl-CoA + H2CO3 <=> ADP + Phosphate + H+ + Malonyl-CoA  (cytosol)

2. malonyl-ACP:[acyl-carrier-protein] transferase (rxn05465), EC 2.3.1.0, 2.3.1.39, 2.3.1.85, 2.3.1.86
   Malonyl-CoA + ACP <=> CoA + Malonyl-acyl-carrierprotein-  (cytosol)

3. Octanoyl-[acyl-carrier protein]:malonyl-[acyl-carrier-protein] (rxn05343), EC 2.3.1.41, 2.3.1.85, 2.3.1.86, 2.3.1.179, 2.3.1.180
   H+ + Octanoyl-ACP + Malonyl-acyl-carrierprotein- => CO2 + 3-oxodecanoyl-acp + ACP  (cytosol)

4. (3R)-3-Hydroxydecanoyl-[acyl-carrier-protein]:NADP+ oxidoreductase (rxn05338), EC 1.1.1.100, 2.3.1.85, 2.3.1.86
   NADPH + H+ + 3-oxodecanoyl-acp => NADP + (R)-3-Hydroxydecanoyl-[acyl-carrier protein]  (cytosol)

5. (3R)-3-Hydroxybutanoyl-[acyl-carrier-protein] hydro-lyase (rxn05333), EC 2.3.1.85, 2.3.1.86, 4.2.1.58, 4.2.1.60, 4.2.1.61
   (R)-3-Hydroxydecanoyl-[acyl-carrier protein] <=> H2O + (2E)-Decenoyl-[acp]  (cytosol)

6. Decanoyl-[acyl-carrier protein]:malonyl-CoA (rxn05327), EC 1.3.1.9, 2.3.1.86
   NADH + H+ + (2E)-Decenoyl-[acp] => NAD + Decanoyl-ACP  (cytosol)

7. Decanoyl-[acyl-carrier protein]:malonyl-[acyl-carrier-protein] (rxn05348), EC 2.3.1.41, 2.3.1.85, 2.3.1.86, 2.3.1.179, 2.3.1.180
   H+ + Decanoyl-ACP + Malonyl-acyl-carrierprotein- => CO2 + 3-oxododecanoyl-acp + ACP  (cytosol)

8. (3R)-3-Hydroxydodecanoyl-[acyl-carrier-protein]:NADP+ oxidoreductase (rxn05340), EC 1.1.1.100, 2.3.1.85, 2.3.1.86
   NADPH + H+ + 3-oxododecanoyl-acp => NADP + D-3-Hydroxydodecanoyl-[acp]  (cytosol)

9. (3R)-3-Hydroxybutanoyl-[acyl-carrier-protein] hydro-lyase (rxn05331), EC 2.3.1.85, 2.3.1.86, 4.2.1.58, 4.2.1.60, 4.2.1.61
   D-3-Hydroxydodecanoyl-[acp] <=> H2O + (2E)-Dodecenoyl-[acp]  (cytosol)

10. Dodecanoyl-[acyl-carrier protein]:malonyl-CoA (rxn05324), EC 1.3.1.9, 2.3.1.86
   NADH + H+ + (2E)-Dodecenoyl-[acp] => NAD + Dodecanoyl-ACP  (cytosol)

11. dodecanoyl-[acyl-carrier-protein]:malonyl-[acyl-carrier-protein] (rxn05345), EC 2.3.1.41, 2.3.1.85, 2.3.1.86, 2.3.1.179, 2.3.1.180
   H+ + Dodecanoyl-ACP + Malonyl-acyl-carrierprotein- => CO2 + 3-oxotetradecanoyl-acp + ACP  (cytosol)

12. (3R)-3-Hydroxytetradecanoyl-[acyl-carrier-protein]:NADP+ (rxn05342), EC 1.1.1.100, 2.3.1.85, 2.3.1.86
   NADPH + H+ + 3-oxotetradecanoyl-acp => NADP + HMA  (cytosol)

13. (3R)-3-Hydroxypalmitoyl-[acyl-carrier-protein] hydro-lyase (rxn05335), EC 2.3.1.85, 2.3.1.86, 4.2.1.61
   HMA <=> H2O + (2E)-Tetradecenoyl-[acp]  (cytosol)

14. Tetradecanoyl-[acyl-carrier protein]:malonyl-CoA (rxn05323), EC 1.3.1.9, 2.3.1.86
   NADH + H+ + (2E)-Tetradecenoyl-[acp] => NAD + Myristoyl-ACP  (cytosol)

15. Tetradecanoyl-[acyl-carrier protein]:malonyl-[acyl-carrier-protein] (rxn05344), EC 2.3.1.41, 2.3.1.85, 2.3.1.86, 2.3.1.179, 2.3.1.180
   H+ + Myristoyl-ACP + Malonyl-acyl-carrierprotein- => CO2 + 3-oxohexadecanoyl-acp + ACP  (cytosol)

16. (3R)-3-Hydroxypalmitoyl-[acyl-carrier-protein]:NADP+ oxidoreductase (rxn05336), EC 1.1.1.100, 2.3.1.85, 2.3.1.86
   NADPH + H+ + 3-oxohexadecanoyl-acp => NADP + R-3-hydroxypalmitoyl-acyl-carrierprotein-  (cytosol)

17. (3R)-3-Hydroxypalmitoyl-[acyl-carrier-protein] hydro-lyase (rxn05332), EC 2.3.1.85, 2.3.1.86, 4.2.1.61
   R-3-hydroxypalmitoyl-acyl-carrierprotein- <=> H2O + (2E)-Hexadecenoyl-[acp]  (cytosol)

18. Hexadecanoyl-[acyl-carrier protein]:malonyl-CoA (rxn05328), EC 1.3.1.9, 2.3.1.86
   NADH + H+ + (2E)-Hexadecenoyl-[acp] => NAD + hexadecanoyl-acp  (cytosol)

19. Hexadecanoyl-[acyl-carrier protein:malonyl-CoA (rxn05354), EC 1.3.1.10, 2.3.1.85
   NADPH + H+ + (2E)-Hexadecenoyl-[acp] => NADP + hexadecanoyl-acp  (cytosol)

20. Tetradecanoyl-[acyl-carrier protein]:malonyl-CoA (rxn05351), EC 1.3.1.10, 2.3.1.85
   NADPH + H+ + (2E)-Tetradecenoyl-[acp] => NADP + Myristoyl-ACP  (cytosol)

21. Dodecanoyl-[acyl-carrier-protein] hydrolase (rxn06556), EC 3.1.2.21, 3.1.2.14
   H2O + Dodecanoyl-ACP => H+ + ddca + ACP  (cytosol)

22. Dodecanoyl-[acyl-carrier protein]: malonyl-CoA (rxn05355), EC 1.3.1.10, 2.3.1.85
   NADPH + H+ + (2E)-Dodecenoyl-[acp] => NADP + Dodecanoyl-ACP  (cytosol)

23. fatty-acyl-ACP hydrolase (rxn08433), EC 3.1.2.14, 3.1.2.-
   H2O + Decanoyl-ACP => H+ + Decanoate + ACP  (cytosol)

24. Decanoyl-[acyl-carrier protein]:malonyl-CoA (rxn05356), EC 1.3.1.10, 2.3.1.85
   NADPH + H+ + (2E)-Decenoyl-[acp] => NADP + Decanoyl-ACP  (cytosol)

25. butyryl-[acyl-carrier protein]:malonyl-[acyl-carrier-protein] (rxn05346), EC 2.3.1.41, 2.3.1.85, 2.3.1.86, 2.3.1.179, 2.3.1.180
   H+ + Butyryl-ACP + Malonyl-acyl-carrierprotein- => CO2 + 3-Oxohexanoyl-[acp] + ACP  (cytosol)

26. (3R)-3-Hydroxyhexanoyl-[acyl-carrier-protein]:NADP+ oxidoreductase (rxn05337), EC 1.1.1.100, 2.3.1.85, 2.3.1.86
   NADPH + H+ + 3-Oxohexanoyl-[acp] => NADP + D-3-Hydroxyhexanoyl-[acp]  (cytosol)

27. (3R)-3-Hydroxybutanoyl-[acyl-carrier-protein] hydro-lyase (rxn05330), EC 2.3.1.85, 2.3.1.86, 4.2.1.58
   D-3-Hydroxyhexanoyl-[acp] <=> H2O + (2E)-Hexenoyl-[acp]  (cytosol)

28. Hexanoyl-[acyl-carrier protein]:malonyl-CoA (rxn05326), EC 1.3.1.9, 2.3.1.86
   NADH + H+ + (2E)-Hexenoyl-[acp] => NAD + Hexanoyl-ACP  (cytosol)

29. hexanoyl-[acyl-carrier protein]:malonyl-[acyl-carrier-protein] (rxn05350), EC 2.3.1.41, 2.3.1.85, 2.3.1.86, 2.3.1.179, 2.3.1.180
   H+ + Hexanoyl-ACP + Malonyl-acyl-carrierprotein- => CO2 + 3-oxooctanoyl-acp + ACP  (cytosol)

30. (3R)-3-Hydroxyoctanoyl-[acyl-carrier-protein]:NADP+ oxidoreductase (rxn05341), EC 1.1.1.100, 2.3.1.85, 2.3.1.86
   NADPH + H+ + 3-oxooctanoyl-acp => NADP + (R)-3-Hydroxyoctanoyl-[acyl-carrier protein]  (cytosol)

31. (3R)-3-Hydroxybutanoyl-[acyl-carrier-protein] hydro-lyase (rxn05334), EC 2.3.1.85, 2.3.1.86, 4.2.1.58, 4.2.1.59, 4.2.1.61
   (R)-3-Hydroxyoctanoyl-[acyl-carrier protein] <=> H2O + (2E)-Octenoyl-[acp]  (cytosol)

32. Octanoyl-[acyl-carrier protein]:malonyl-CoA (rxn05325), EC 1.3.1.9, 2.3.1.86
   NADH + H+ + (2E)-Octenoyl-[acp] => NAD + Octanoyl-ACP  (cytosol)

33. fatty-acyl-ACP hydrolase (rxn08438), EC 3.1.2.14, 3.1.2.-
   H2O + Octanoyl-ACP => H+ + octanoate + ACP  (cytosol)

34. Octanoyl-[acyl-carrier protein]:malonyl-CoA (rxn05352), EC 1.3.1.10, 2.3.1.85
   NADPH + H+ + (2E)-Octenoyl-[acp] => NADP + Octanoyl-ACP  (cytosol)

35. Hexanoyl-[acyl-carrier protein]:oxoacyl- and enoyl-reducing and (rxn05357), EC 1.3.1.10, 2.3.1.85
   NADPH + H+ + (2E)-Hexenoyl-[acp] => NADP + Hexanoyl-ACP  (cytosol)

36. Acyl-[acyl-carrier-protein]:malonyl-[acyl-carrier-protein] (rxn05347), EC 2.3.1.41, 2.3.1.85, 2.3.1.86, 2.3.1.179, 2.3.1.180
   H+ + Malonyl-acyl-carrierprotein- + Acetyl-ACP => CO2 + Acetoacetyl-ACP + ACP  (cytosol)

37. (3R)-3-Hydroxybutanoyl-[acyl-carrier protein]:NADP+ oxidoreductase (rxn05339), EC 1.1.1.100, 2.3.1.85, 2.3.1.86
   NADP + (R)-3-Hydroxybutanoyl-[acyl-carrier protein] <=> NADPH + H+ + Acetoacetyl-ACP  (cytosol)

38. Palmitate:CoA ligase (AMP-forming) (rxn00947), EC 6.2.1.3
   ATP + CoA + H+ + Palmitate => PPi + AMP + Palmitoyl-CoA  (cytosol)

39. (3R)-3-Hydroxybutanoyl-[acyl-carrier-protein] hydro-lyase (rxn05329), EC 4.2.1.58
   (R)-3-Hydroxybutanoyl-[acyl-carrier protein] <=> H2O + But-2-enoyl-[acyl-carrier protein]  (cytosol)

40. Butyryl-[acyl-carrier protein]:malonyl-CoA (rxn05322), EC 1.3.1.9, 2.3.1.86
   NADH + H+ + But-2-enoyl-[acyl-carrier protein] => NAD + Butyryl-ACP  (cytosol)

41. Butyryl-[acyl-carrier protein]:malonyl-CoA (rxn05353), EC 1.3.1.10
   NADPH + H+ + But-2-enoyl-[acyl-carrier protein] => NADP + Butyryl-ACP  (cytosol)

42. Oleoyl-[acyl-carrier-protein] hydrolase (rxn06251), EC 3.1.2.14
   H2O + Octadecenoyl-ACP => H+ + Oleate + ACP  (cytosol)

43. 3oxoacyl-acp reductase (c18:0) (rxn07577), EC 1.1.1.100
   NADPH + H+ + 3-Oxostearoyl-[acp] => NADP + 3-Hydroxystearoyl-[acp]  (cytosol)

44. 3hydroxyacyl-acp dehydratase (c18:0) (rxn07578), EC 4.2.1.-
   H2O + (2E)-Octadecenoyl-[acp] => 3-Hydroxystearoyl-[acp]  (cytosol)

45. rxn07579, EC 1.3.1.-
   NADH + H+ + (2E)-Octadecenoyl-[acp] => NAD + Stearoyl-[acyl-carrier protein]  (cytosol)

46. fatty-acyl-ACP hydrolase (rxn09456), EC 3.1.2.14
   H2O + Octadecanoyl-ACP => H+ + ocdca + ACP  (cytosol)